One subsystem of Generated by homology with MetaCyc database (JunGeng/Microbiota-D3), a genome-scale metabolic model of Phocaeicola plebeius DSM 17135: 3 reactions and 4 genes.

reaction | equation | compartment | EC | gene rule | PMID
glucosamine 6-phosphate isomerase;glucosamine-6-phosphate deaminase | alpha-D-glucosamine 6-phosphate + H2O <-> ammonium + beta-D-fructofuranose 6-phosphate | system | 3.5.99.6 | nagB or BACPLE_RS09310 | -
phosphohexose isomerase;phosphoglucose isomerase;glucose-6-phosphate isomerase;Glucose-6-phosphate isomerase;glucose 6-phosphate isomerase | D-glucose-6-phosphate <-> beta-D-fructofuranose 6-phosphate | system | 5.3.1.9 | BACPLE_RS09330 | -
UDP-N-acetylglucosamine C4-epimerase;UDP-N-acetylgalactosamine 4-epimerase;UDP-N-acetylglucosamine 4-epimerase;UDP-N-acetylglucosamine 4'-epimerase;UDP-N-acetyl-glucosamine 4-epimerase | UDP-N-acetyl-alpha-D-glucosamine <-> UDP-N-acetyl-alpha-D-galactosamine | system | 5.1.3.7 | galE | -

Subsystem: UDP-N-acetyl-D-galactosamine biosynthesis II